Cardiolipin Biosynthesis CL(10:0/i-13:0/23:0/23:0) (PW182488)

Organism: Homo sapiens
Category: Metabolic

Description
Cardiolipin (CL) is an important component of the inner mitochondrial membrane where it constitutes about 20% of the total lipid composition. It is essential for the optimal function of numerous enzymes that are involved in mitochondrial energy metabolism (Wikipedia). Cardiolipin biosynthesis occurs mainly in the mitochondria, but there also exists an alternative synthesis route for CDP-diacylglycerol that takes place in the endoplasmic reticulum. This second route may supplement this pathway. All membrane-localized enzymes are coloured dark green in the image. First, dihydroxyacetone phosphate (or glycerone phosphate) from glycolysis is used by the cytosolic enzyme glycerol-3-phosphate dehydrogenase [NAD(+)] to synthesize sn-glycerol 3-phosphate. Second, the mitochondrial outer membrane enzyme glycerol-3-phosphate acyltransferase esterifies an acyl-group to the sn-1 position of sn-glycerol 3-phosphate to form 1-acyl-sn-glycerol 3-phosphate (lysophosphatidic acid or LPA). Third, the enzyme 1-acyl-sn-glycerol-3-phosphate acyltransferase converts LPA into phosphatidic acid (PA or 1,2-diacyl-sn-glycerol 3-phosphate) by esterifying an acyl-group to the sn-2 position of the glycerol backbone. PA is then transferred to the inner mitochondrial membrane to continue cardiolipin synthesis. Fourth, magnesium-dependent phosphatidate cytidylyltransferase catalyzes the conversion of PA into CDP-diacylglycerol. Fifth, CDP-diacylglycerol--glycerol-3-phosphate 3-phosphatidyltransferase synthesizes phosphatidylglycerophosphate (PGP). Sixth, phosphatidylglycerophosphatase and protein-tyrosine phosphatase dephosphorylates PGP to form phosphatidylglycerol (PG). Last, cardiolipin synthase catalyzes the synthesis of cardiolipin by transferring a phosphatidyl group from a second CDP-diacylglycerol to PG. It requires a divalent metal cation cofactor.

References
PMID 16678169, PMID 21173190, PMID 22409430, PMID 18238778